One subsystem of AGORA2 Lactobacillus buchneri ATCC 11577, a genome-scale metabolic model of Lactobacillus buchneri ATCC 11577, version 2.01: 9 reactions and 10 genes.
Reactions are grouped by the subsystem they have in other AGORA2 strains.

1. acyl-carrier protein synthase, EC 2.7.8.7
   apoprotein + CoA => acyl carrier protein + H+ + adenosine 3,5-bismonophosphate(4-)  (cytoplasm)
   Genes: 525318.3.peg.2670

2. 2-dehydropantoate 2-reductase, EC 1.1.1.169
   2-Dehydropantoate + H+ + NADPH => NADP+ + (R)-Pantoate  (cytoplasm)
   Genes: 525318.3.1002.peg or 525318.3.1487.peg or 525318.3.846.peg or 525318.3.998.peg

3. Pantothenate Kinase, EC 2.7.1.33
   ATP + (R)-Pantothenate => D-4-Phosphopantothenate + ADP + H+  (cytoplasm)
   Genes: 525318.3.1230_7.peg

4. Phosphopantothenate-Cysteine Ligase, EC 6.3.2.-, 6.3.2.5
   D-4-Phosphopantothenate + ATP + L-cysteine => N-((R)-4-Phosphopantothenoyl)-L-cysteine + AMP + H+ + Diphosphate  (cytoplasm)
   Genes: 525318.3.peg.2234

5. Phosphopantothenoylcysteine Decarboxylase, EC 4.1.1.36
   N-((R)-4-Phosphopantothenoyl)-L-cysteine + H+ => CO2 + Pantetheine 4-phosphate  (cytoplasm)
   Genes: 525318.3.2234.peg

6. Phosphopantetheine Adenylyltransferase (Ec 2.7.7.3)
   ATP + H+ + Pantetheine 4-phosphate => Dephospho-CoA + Diphosphate  (cytoplasm)
   Genes: 525318.3.2536_15.peg

7. Dephospho Coenzyme A Kinase, EC 2.7.1.24
   ATP + Dephospho-CoA => ADP + CoA + H+  (cytoplasm)
   Genes: 525318.3.2298_12.peg

8. ATP:Pantothenate 4-Phosphotransferase, EC 2.7.1.33
   ATP + pantetheine <=> ADP + H+ + Pantetheine 4-phosphate  (cytoplasm)
   Genes: 525318.3.1230_7.peg

9. (R)-4-Phosphopantothenate:L-Cysteine Ligase Ec:6.3.2.5
   D-4-Phosphopantothenate + CTP + L-cysteine => N-((R)-4-Phosphopantothenoyl)-L-cysteine + CMP + H+ + Diphosphate  (cytoplasm)
   Genes: 525318.3.2234.peg

Genes: 525318.3.peg.2670, 525318.3.2298_12.peg, 525318.3.1002.peg, 525318.3.1487.peg, 525318.3.846.peg, 525318.3.998.peg, 525318.3.1230_7.peg, 525318.3.2234.peg, 525318.3.peg.2234, 525318.3.2536_15.peg

Subsystem: CoA synthesis